Phosphotransferase system (PTS) - Nocardioides sp. TF02-7
KEGG pathway nof02060
Organism: Nocardioides sp. TF02-7 (Prokaryotes > Bacteria > Actinomycetota > Nocardioides)
Genes are placed on KEGG's reference pathway by orthology. The organism may not use every step.
Only part of this genome's gene assignments is listed here.
Class: Environmental Information Processing > Membrane transport

[Interactions and regulation (reference wiring, genes placed by orthology)]
MF408_15915 [fruK] is linked to beta-D-Fructose 1,6-bisphosphate (relation type not given).

[Genes]
MF408_15915: 1-phosphofructokinase [K00882; EC 2.7.1.56]
ptsP (MF408_15910): phosphoenolpyruvate-protein phosphotransferase (PTS system enzyme I) [K08483; EC 2.7.3.9]
